MetaCyc:pyridoxal 5'-phosphate salvage II (plants) in Arabidopsis thaliana
Subsystem of Model Exported from COBRA Toolbox (emilpaulitz/PCM), a genome-scale metabolic model of Arabidopsis thaliana. It holds 7 reactions and 2 genes.

1. pyridoxamine-5'-phosphate:oxygen oxidoreductase (deaminating), EC 1.4.3.5
   H2O, water + O2, oxygen + H+, proton + Pyridoxamine phosphate -> Ammonia + Hydrogen peroxide + Pyridoxal phosphate  (chloroplast)
   Genes: PPOX [At5g49970]
   Rhea 15817, 15818; KEGG R00277; MetaNetX MNXR103355
   Note: Imported from aragem model, gpr from Uniprot

2. pyridoxine 5'-phosphate:oxygen oxidoreductase, EC 1.4.3.5
   O2, oxygen + Pyridoxine phosphate -> Hydrogen peroxide + Pyridoxal phosphate  (chloroplast)
   Genes: PPOX [At5g49970]
   Rhea 15149, 15150; KEGG R00278; MetaNetX MNXR102438
   Note: Imported from aragem model, gpr from Uniprot

3. pyridoxine:NADP+ 4-oxidoreductase, EC 1.1.1.65
   Nicotinamide adenine dinucleotide phosphate + Pyridoxine <-> Nicotinamide adenine dinucleotide phosphate - reduced + H+, proton + Pyridoxal  (chloroplast)
   Genes: PLR1 [At5g53580]
   Rhea 16129, 16130; KEGG R01708; MetaNetX MNXR103366
   Note: Imported from aragem model, gpr from Uniprot

4. ATP:pyridoxal 5'-phosphotransferase, EC 2.7.1.35
   Adenosine 5-triphosphate + H+, proton + Pyridoxal -> Adenosine 5-diphosphate + Pyridoxal phosphate  (chloroplast)
   Rhea 10224, 10225; KEGG R00174; MetaNetX MNXR103361
   Note: Imported from aragem model, gpr from Uniprot

5. ATP:pyridoxine 5'-phosphotransferase, EC 2.7.1.35
   Adenosine 5-triphosphate + H+, proton + Pyridoxine -> Adenosine 5-diphosphate + Pyridoxine phosphate  (chloroplast)
   Rhea 25108, 25109; KEGG R01909; MetaNetX MNXR103362
   Note: Imported from aragem model, gpr from Uniprot

6. pyridoxine-5'-phosphate phosphohydrolase, EC 3.1.3.74
   H2O, water + Pyridoxine phosphate -> Orthophosphate + 2 H+, proton + Pyridoxine  (chloroplast)
   Rhea 25112, 25113; KEGG R01911; MetaNetX MNXR102440
   Note: Imported from aragem model, gpr from Uniprot

7. ATP:pyridoxal 5'-phosphotransferase, EC 2.7.1.35
   Adenosine 5-triphosphate + H+, proton + Pyridoxamine -> Adenosine 5-diphosphate + Pyridoxamine phosphate  (chloroplast)
   Rhea 25104, 25105; KEGG R02493; MetaNetX MNXR103357
   Note: Imported from aragem model, gpr from Uniprot

Genes: PPOX, PLR1